One subsystem of ecModel (SysBioChalmers/EnzymeConstrained_humanModels), a genome-scale metabolic model of Homo sapiens: 1572 reactions and 132 genes (part 7 of 8).

reaction | equation | compartment | EC | gene rule | PMID
(reversible) (No19) | 2.8935e-08 prot_P28161 [extracellular] + pmet_HMR_1050_REV [cytosol] => GSH [cytosol] + hepoxilin A3 [cytosol] | several | - | GSTM2 | -
(reversible) (No20) | 2.8935e-08 prot_P08263 [extracellular] + pmet_HMR_1050_REV [cytosol] => GSH [cytosol] + hepoxilin A3 [cytosol] | several | - | GSTA1 | -
(reversible) (No21) | 2.8935e-08 prot_P09210 [extracellular] + pmet_HMR_1050_REV [cytosol] => GSH [cytosol] + hepoxilin A3 [cytosol] | several | - | GSTA2 | -
(reversible) (No22) | 2.8935e-08 prot_P30711 [extracellular] + pmet_HMR_1050_REV [cytosol] => GSH [cytosol] + hepoxilin A3 [cytosol] | several | - | GSTT1 | -
(No2) | 2.0276e-07 prot_Q9H4Y5 [extracellular] + pmet_HMR_1050 [cytosol] => hepoxilin A3-c [cytosol] | several | - | GSTO2 | -
(No3) | 2.0276e-07 prot_P09211 [extracellular] + pmet_HMR_1050 [cytosol] => hepoxilin A3-c [cytosol] | several | - | GSTP1 | -
(No4) | 2.0276e-07 prot_Q99735 [extracellular] + pmet_HMR_1050 [cytosol] => hepoxilin A3-c [cytosol] | several | - | MGST2 | -
(No5) | 2.0276e-07 prot_O43708 [extracellular] + pmet_HMR_1050 [cytosol] => hepoxilin A3-c [cytosol] | several | - | GSTZ1 | -
(No6) | 2.0276e-07 prot_P0CG30 [extracellular] + pmet_HMR_1050 [cytosol] => hepoxilin A3-c [cytosol] | several | - | GSTT2B | -
(No7) | 2.0276e-07 prot_P09488 [extracellular] + pmet_HMR_1050 [cytosol] => hepoxilin A3-c [cytosol] | several | - | GSTM1 | -
(No8) | 2.0276e-07 prot_P46439 [extracellular] + pmet_HMR_1050 [cytosol] => hepoxilin A3-c [cytosol] | several | - | GSTM5 | -
(No9) | 2.0276e-07 prot_P21266 [extracellular] + pmet_HMR_1050 [cytosol] => hepoxilin A3-c [cytosol] | several | - | GSTM3 | -
(No10) | 2.0276e-07 prot_O14880 [extracellular] + pmet_HMR_1050 [cytosol] => hepoxilin A3-c [cytosol] | several | - | MGST3 | -
(No11) | 3.7037e-06 prot_O14684 [extracellular] + pmet_HMR_1050 [cytosol] => hepoxilin A3-c [cytosol] | several | - | PTGES | -
(No12) | 2.0276e-07 prot_P78417 [extracellular] + pmet_HMR_1050 [cytosol] => hepoxilin A3-c [cytosol] | several | - | GSTO1 | -
(No13) | 2.0276e-07 prot_O60760 [extracellular] + pmet_HMR_1050 [cytosol] => hepoxilin A3-c [cytosol] | several | - | HPGDS | -
(No14) | 2.0276e-07 prot_Q03013 [extracellular] + pmet_HMR_1050 [cytosol] => hepoxilin A3-c [cytosol] | several | - | GSTM4 | -
(No15) | 2.0276e-07 prot_O15217 [extracellular] + pmet_HMR_1050 [cytosol] => hepoxilin A3-c [cytosol] | several | - | GSTA4 | -
(No16) | 2.0276e-07 prot_Q16772 [extracellular] + pmet_HMR_1050 [cytosol] => hepoxilin A3-c [cytosol] | several | - | GSTA3 | -
(No17) | 2.0276e-07 prot_Q7RTV2 [extracellular] + pmet_HMR_1050 [cytosol] => hepoxilin A3-c [cytosol] | several | - | GSTA5 | -
(No18) | 2.0276e-07 prot_Q9Y2Q3 [extracellular] + pmet_HMR_1050 [cytosol] => hepoxilin A3-c [cytosol] | several | - | GSTK1 | -
(No19) | 2.0276e-07 prot_P28161 [extracellular] + pmet_HMR_1050 [cytosol] => hepoxilin A3-c [cytosol] | several | - | GSTM2 | -
(No20) | 2.0276e-07 prot_P08263 [extracellular] + pmet_HMR_1050 [cytosol] => hepoxilin A3-c [cytosol] | several | - | GSTA1 | -
(No21) | 2.0276e-07 prot_P09210 [extracellular] + pmet_HMR_1050 [cytosol] => hepoxilin A3-c [cytosol] | several | - | GSTA2 | -
(No22) | 2.0276e-07 prot_P30711 [extracellular] + pmet_HMR_1050 [cytosol] => hepoxilin A3-c [cytosol] | several | - | GSTT1 | -
(No2) | 1.3275e-08 prot_P30041 [extracellular] + pmet_HMR_0988 [cytosol] => 15(S)-HPETE [cytosol] + 2 GSH [cytosol] | several | - | PRDX6 | -
(No3) | 4.1459e-07 prot_Q8TED1 [extracellular] + pmet_HMR_0988 [cytosol] => 15(S)-HPETE [cytosol] + 2 GSH [cytosol] | several | - | GPX8 | -
(No4) | 3.0525e-06 prot_P36969 [extracellular] + pmet_HMR_0988 [cytosol] => 15(S)-HPETE [cytosol] + 2 GSH [cytosol] | several | - | GPX4 | -
(No5) | 4.1459e-07 prot_P18283 [extracellular] + pmet_HMR_0988 [cytosol] => 15(S)-HPETE [cytosol] + 2 GSH [cytosol] | several | - | GPX2 | -
(No6) | 4.1459e-07 prot_P59796 [extracellular] + pmet_HMR_0988 [cytosol] => 15(S)-HPETE [cytosol] + 2 GSH [cytosol] | several | - | GPX6 | -
(No7) | 4.1459e-07 prot_P22352 [extracellular] + pmet_HMR_0988 [cytosol] => 15(S)-HPETE [cytosol] + 2 GSH [cytosol] | several | - | GPX3 | -
(No8) | 4.1459e-07 prot_O75715 [extracellular] + pmet_HMR_0988 [cytosol] => 15(S)-HPETE [cytosol] + 2 GSH [cytosol] | several | - | GPX5 | -
(No9) | 4.1459e-07 prot_P07203 [extracellular] + pmet_HMR_0988 [cytosol] => 15(S)-HPETE [cytosol] + 2 GSH [cytosol] | several | - | GPX1 | -
(No2) | 1.3275e-08 prot_P30041 [extracellular] + pmet_HMR_0960 [cytosol] => 5(S)-HETE [cytosol] + GSSG [cytosol] + H2O [cytosol] | several | - | PRDX6 | -
(No3) | 1.3607e-06 prot_Q8TED1 [extracellular] + pmet_HMR_0960 [cytosol] => 5(S)-HETE [cytosol] + GSSG [cytosol] + H2O [cytosol] | several | - | GPX8 | -
(No4) | 3.0525e-06 prot_P36969 [extracellular] + pmet_HMR_0960 [cytosol] => 5(S)-HETE [cytosol] + GSSG [cytosol] + H2O [cytosol] | several | - | GPX4 | -
(No5) | 1.3607e-06 prot_P18283 [extracellular] + pmet_HMR_0960 [cytosol] => 5(S)-HETE [cytosol] + GSSG [cytosol] + H2O [cytosol] | several | - | GPX2 | -
(No6) | 1.3607e-06 prot_P59796 [extracellular] + pmet_HMR_0960 [cytosol] => 5(S)-HETE [cytosol] + GSSG [cytosol] + H2O [cytosol] | several | - | GPX6 | -
(No7) | 1.3607e-06 prot_P22352 [extracellular] + pmet_HMR_0960 [cytosol] => 5(S)-HETE [cytosol] + GSSG [cytosol] + H2O [cytosol] | several | - | GPX3 | -
(No8) | 1.3607e-06 prot_O75715 [extracellular] + pmet_HMR_0960 [cytosol] => 5(S)-HETE [cytosol] + GSSG [cytosol] + H2O [cytosol] | several | - | GPX5 | -
(No9) | 1.3607e-06 prot_P07203 [extracellular] + pmet_HMR_0960 [cytosol] => 5(S)-HETE [cytosol] + GSSG [cytosol] + H2O [cytosol] | several | - | GPX1 | -
(No1) | 5(S)-HETE [endoplasmic reticulum] + 2 H+ [endoplasmic reticulum] + O2 [endoplasmic reticulum] + 2.1204e-05 prot_P18054 [extracellular] => H2O [endoplasmic reticulum] + leukotriene B4 [endoplasmic reticulum] | several | - | ALOX12 | -
Leukotriene-B4 20-Monooxygenase (arm) | H+ + leukotriene B4 + NADPH + O2 => pmet_RE3514R | endoplasmic reticulum | - | CYP4F22 or CYP4F2 or CYP4F3 | -
Leukotriene-B4 20-Monooxygenase (No1) | 0.00010808 prot_Q6NT55 [extracellular] + pmet_RE3514R [endoplasmic reticulum] => H2O [endoplasmic reticulum] + NADP+ [endoplasmic reticulum] + 5,12,20-TriHETE [endoplasmic reticulum] | several | - | CYP4F22 | -
Leukotriene-B4 20-Monooxygenase (No2) | 0.0006065 prot_P78329 [extracellular] + pmet_RE3514R [endoplasmic reticulum] => H2O [endoplasmic reticulum] + NADP+ [endoplasmic reticulum] + 5,12,20-TriHETE [endoplasmic reticulum] | several | - | CYP4F2 | -
Leukotriene-B4 20-Monooxygenase (No3) | 9.1075e-06 prot_Q08477 [extracellular] + pmet_RE3514R [endoplasmic reticulum] => H2O [endoplasmic reticulum] + NADP+ [endoplasmic reticulum] + 5,12,20-TriHETE [endoplasmic reticulum] | several | - | CYP4F3 | -
(arm) | arachidonate + O2 => pmet_HMR_0983 | cytosol | - | ALOX15 or ALOX15B | -
(No1) | 6.0386e-06 prot_P16050 [extracellular] + pmet_HMR_0983 [cytosol] => 15(S)-HPETE [cytosol] | several | - | ALOX15 | -
(No2) | 6.0386e-06 prot_O15296 [extracellular] + pmet_HMR_0983 [cytosol] => 15(S)-HPETE [cytosol] | several | - | ALOX15B | -
(arm) | arachidonate + O2 => pmet_HMR_0985 | nucleus | - | ALOX15 or ALOX15B | -
(No1) | 6.0386e-06 prot_P16050 [extracellular] + pmet_HMR_0985 [nucleus] => 15(S)-HPETE [nucleus] | several | - | ALOX15 | -
(No1) | 15(S)-HPETE [nucleus] + O2 [nucleus] + 0.034722 prot_P09917 [extracellular] => 5,6-epoxytetraene [nucleus] + H2O2 [nucleus] | several | - | ALOX5 | -
(arm) | 5,6-epoxytetraene + H2O => pmet_HMR_1021 | nucleus | - | EPHX2 or EPHX1 | -
(No1) | 5.5556e-05 prot_P34913 [extracellular] + pmet_HMR_1021 [nucleus] => lipoxin B4 [nucleus] | several | - | EPHX2 | -
(reversible) (arm) | lipoxin B4 => pmet_HMR_1021_REV | nucleus | - | EPHX2 or EPHX1 | -
(reversible) (No1) | 5.5556e-05 prot_P34913 [extracellular] + pmet_HMR_1021_REV [nucleus] => 5,6-epoxytetraene [nucleus] + H2O [nucleus] | several | - | EPHX2 | -
(arm) | 5,6-epoxytetraene + H2O => pmet_HMR_1026 | nucleus | - | EPHX2 or EPHX1 | -
(No1) | 5.5556e-05 prot_P34913 [extracellular] + pmet_HMR_1026 [nucleus] => lipoxin A4 [nucleus] | several | - | EPHX2 | -
(reversible) (arm) | lipoxin A4 => pmet_HMR_1026_REV | nucleus | - | EPHX2 or EPHX1 | -
(reversible) (No1) | 5.5556e-05 prot_P34913 [extracellular] + pmet_HMR_1026_REV [nucleus] => 5,6-epoxytetraene [nucleus] + H2O [nucleus] | several | - | EPHX2 | -
(reversible) (No2) | 0.00020745 prot_P07099 [extracellular] + pmet_HMR_1026_REV [nucleus] => 5,6-epoxytetraene [nucleus] + H2O [nucleus] | several | - | EPHX1 | -
(No2) | 0.00020745 prot_P07099 [extracellular] + pmet_HMR_1026 [nucleus] => lipoxin A4 [nucleus] | several | - | EPHX1 | -
(reversible) (No2) | 0.00020745 prot_P07099 [extracellular] + pmet_HMR_1021_REV [nucleus] => 5,6-epoxytetraene [nucleus] + H2O [nucleus] | several | - | EPHX1 | -
(No2) | 0.00020745 prot_P07099 [extracellular] + pmet_HMR_1021 [nucleus] => lipoxin B4 [nucleus] | several | - | EPHX1 | -
(reversible) (No1) | 15(S)-HPETE [nucleus] + 6.0386e-06 prot_P18054 [extracellular] => 14,15-DiHETE [nucleus] | several | - | ALOX12 | -
(No1) | 14,15-DiHETE [nucleus] + 6.0386e-06 prot_P18054 [extracellular] => 15(S)-HPETE [nucleus] | several | - | ALOX12 | -
(No1) | 14,15-DiHETE [nucleus] + 2 H+ [nucleus] + O2 [nucleus] + 0.034722 prot_P09917 [extracellular] => H2O [nucleus] + lipoxin B4 [nucleus] | several | - | ALOX5 | -
(No2) | 6.0386e-06 prot_O15296 [extracellular] + pmet_HMR_0985 [nucleus] => 15(S)-HPETE [nucleus] | several | - | ALOX15B | -
(arm) | arachidonate + O2 => pmet_HMR_0986 | endoplasmic reticulum | - | ALOX15 or ALOX15B | -
(No1) | 6.0386e-06 prot_P16050 [extracellular] + pmet_HMR_0986 [endoplasmic reticulum] => 15(S)-HPETE [endoplasmic reticulum] | several | - | ALOX15 | -
(No1) | 15(S)-HPETE [endoplasmic reticulum] + O2 [endoplasmic reticulum] + 0.034722 prot_P09917 [extracellular] => 5,6-epoxytetraene [endoplasmic reticulum] + H2O2 [endoplasmic reticulum] | several | - | ALOX5 | -
(arm) | 5,6-epoxytetraene + H2O => pmet_HMR_1022 | endoplasmic reticulum | - | EPHX2 or EPHX1 | -
(No1) | 5.5556e-05 prot_P34913 [extracellular] + pmet_HMR_1022 [endoplasmic reticulum] => lipoxin B4 [endoplasmic reticulum] | several | - | EPHX2 | -
(reversible) (arm) | lipoxin B4 => pmet_HMR_1022_REV | endoplasmic reticulum | - | EPHX2 or EPHX1 | -
(reversible) (No1) | 5.5556e-05 prot_P34913 [extracellular] + pmet_HMR_1022_REV [endoplasmic reticulum] => 5,6-epoxytetraene [endoplasmic reticulum] + H2O [endoplasmic reticulum] | several | - | EPHX2 | -
(arm) | 5,6-epoxytetraene + H2O => pmet_HMR_1027 | endoplasmic reticulum | - | EPHX2 or EPHX1 | -
(No1) | 5.5556e-05 prot_P34913 [extracellular] + pmet_HMR_1027 [endoplasmic reticulum] => lipoxin A4 [endoplasmic reticulum] | several | - | EPHX2 | -
(reversible) (arm) | lipoxin A4 => pmet_HMR_1027_REV | endoplasmic reticulum | - | EPHX2 or EPHX1 | -
(reversible) (No1) | 5.5556e-05 prot_P34913 [extracellular] + pmet_HMR_1027_REV [endoplasmic reticulum] => 5,6-epoxytetraene [endoplasmic reticulum] + H2O [endoplasmic reticulum] | several | - | EPHX2 | -
(reversible) (No2) | 0.00020745 prot_P07099 [extracellular] + pmet_HMR_1027_REV [endoplasmic reticulum] => 5,6-epoxytetraene [endoplasmic reticulum] + H2O [endoplasmic reticulum] | several | - | EPHX1 | -
(No2) | 0.00020745 prot_P07099 [extracellular] + pmet_HMR_1027 [endoplasmic reticulum] => lipoxin A4 [endoplasmic reticulum] | several | - | EPHX1 | -
(reversible) (No2) | 0.00020745 prot_P07099 [extracellular] + pmet_HMR_1022_REV [endoplasmic reticulum] => 5,6-epoxytetraene [endoplasmic reticulum] + H2O [endoplasmic reticulum] | several | - | EPHX1 | -
(No2) | 0.00020745 prot_P07099 [extracellular] + pmet_HMR_1022 [endoplasmic reticulum] => lipoxin B4 [endoplasmic reticulum] | several | - | EPHX1 | -
(No2) | 6.0386e-06 prot_O15296 [extracellular] + pmet_HMR_0986 [endoplasmic reticulum] => 15(S)-HPETE [endoplasmic reticulum] | several | - | ALOX15B | -
(arm) | arachidonate + H+ + NADPH + O2 => pmet_HMR_0995 | cytosol | - | PTGS2 or PTGS1 | -
(No1) | 5.2659e-08 prot_P35354 [extracellular] + pmet_HMR_0995 [cytosol] => 15(R)-HETE [cytosol] + H2O [cytosol] + NADP+ [cytosol] | several | - | PTGS2 | -
(No1) | 15(R)-HETE [cytosol] + O2 [cytosol] + 0.034722 prot_P09917 [extracellular] => (5S,6S)-epoxy-(15R)-hydroxy-ETE [cytosol] + H2O [cytosol] | several | - | ALOX5 | -
(arm) | (5S,6S)-epoxy-(15R)-hydroxy-ETE + H2O => pmet_HMR_1002 | cytosol | - | EPHX2 or EPHX1 | -
(No1) | 5.5556e-05 prot_P34913 [extracellular] + pmet_HMR_1002 [cytosol] => 15-epi-lipoxin A4 [cytosol] | several | - | EPHX2 | -
(reversible) (arm) | 15-epi-lipoxin A4 => pmet_HMR_1002_REV | cytosol | - | EPHX2 or EPHX1 | -
(reversible) (No1) | 5.5556e-05 prot_P34913 [extracellular] + pmet_HMR_1002_REV [cytosol] => (5S,6S)-epoxy-(15R)-hydroxy-ETE [cytosol] + H2O [cytosol] | several | - | EPHX2 | -
(arm) | (5S,6S)-epoxy-(15R)-hydroxy-ETE + H2O => pmet_HMR_1006 | cytosol | - | EPHX2 or EPHX1 | -
(No1) | 5.5556e-05 prot_P34913 [extracellular] + pmet_HMR_1006 [cytosol] => 15-epi-lipoxin B4 [cytosol] | several | - | EPHX2 | -
(reversible) (arm) | 15-epi-lipoxin B4 => pmet_HMR_1006_REV | cytosol | - | EPHX2 or EPHX1 | -
(reversible) (No1) | 5.5556e-05 prot_P34913 [extracellular] + pmet_HMR_1006_REV [cytosol] => (5S,6S)-epoxy-(15R)-hydroxy-ETE [cytosol] + H2O [cytosol] | several | - | EPHX2 | -
(reversible) (No2) | 0.00020745 prot_P07099 [extracellular] + pmet_HMR_1006_REV [cytosol] => (5S,6S)-epoxy-(15R)-hydroxy-ETE [cytosol] + H2O [cytosol] | several | - | EPHX1 | -
(No2) | 0.00020745 prot_P07099 [extracellular] + pmet_HMR_1006 [cytosol] => 15-epi-lipoxin B4 [cytosol] | several | - | EPHX1 | -
(reversible) (No2) | 0.00020745 prot_P07099 [extracellular] + pmet_HMR_1002_REV [cytosol] => (5S,6S)-epoxy-(15R)-hydroxy-ETE [cytosol] + H2O [cytosol] | several | - | EPHX1 | -
(No2) | 0.00020745 prot_P07099 [extracellular] + pmet_HMR_1002 [cytosol] => 15-epi-lipoxin A4 [cytosol] | several | - | EPHX1 | -
(No2) | 5.2659e-08 prot_P23219 [extracellular] + pmet_HMR_0995 [cytosol] => 15(R)-HETE [cytosol] + H2O [cytosol] + NADP+ [cytosol] | several | - | PTGS1 | -
(arm) | arachidonate + H+ + NADPH + O2 => pmet_HMR_0997 | endoplasmic reticulum | - | PTGS2 or PTGS1 | -
(No1) | 5.2659e-08 prot_P35354 [extracellular] + pmet_HMR_0997 [endoplasmic reticulum] => 15(R)-HETE [endoplasmic reticulum] + H2O [endoplasmic reticulum] + NADP+ [endoplasmic reticulum] | several | - | PTGS2 | -
(No1) | 15(R)-HETE [endoplasmic reticulum] + O2 [endoplasmic reticulum] + 0.034722 prot_P09917 [extracellular] => (5S,6S)-epoxy-(15R)-hydroxy-ETE [endoplasmic reticulum] + H2O [endoplasmic reticulum] | several | - | ALOX5 | -
(arm) | (5S,6S)-epoxy-(15R)-hydroxy-ETE + H2O => pmet_HMR_1004 | endoplasmic reticulum | - | EPHX2 or EPHX1 | -
(No1) | 5.5556e-05 prot_P34913 [extracellular] + pmet_HMR_1004 [endoplasmic reticulum] => 15-epi-lipoxin A4 [endoplasmic reticulum] | several | - | EPHX2 | -
(reversible) (arm) | 15-epi-lipoxin A4 => pmet_HMR_1004_REV | endoplasmic reticulum | - | EPHX2 or EPHX1 | -
(reversible) (No1) | 5.5556e-05 prot_P34913 [extracellular] + pmet_HMR_1004_REV [endoplasmic reticulum] => (5S,6S)-epoxy-(15R)-hydroxy-ETE [endoplasmic reticulum] + H2O [endoplasmic reticulum] | several | - | EPHX2 | -
(arm) | (5S,6S)-epoxy-(15R)-hydroxy-ETE + H2O => pmet_HMR_1008 | endoplasmic reticulum | - | EPHX2 or EPHX1 | -
(No1) | 5.5556e-05 prot_P34913 [extracellular] + pmet_HMR_1008 [endoplasmic reticulum] => 15-epi-lipoxin B4 [endoplasmic reticulum] | several | - | EPHX2 | -
(reversible) (arm) | 15-epi-lipoxin B4 => pmet_HMR_1008_REV | endoplasmic reticulum | - | EPHX2 or EPHX1 | -
(reversible) (No1) | 5.5556e-05 prot_P34913 [extracellular] + pmet_HMR_1008_REV [endoplasmic reticulum] => (5S,6S)-epoxy-(15R)-hydroxy-ETE [endoplasmic reticulum] + H2O [endoplasmic reticulum] | several | - | EPHX2 | -
(reversible) (No2) | 0.00020745 prot_P07099 [extracellular] + pmet_HMR_1008_REV [endoplasmic reticulum] => (5S,6S)-epoxy-(15R)-hydroxy-ETE [endoplasmic reticulum] + H2O [endoplasmic reticulum] | several | - | EPHX1 | -
(No2) | 0.00020745 prot_P07099 [extracellular] + pmet_HMR_1008 [endoplasmic reticulum] => 15-epi-lipoxin B4 [endoplasmic reticulum] | several | - | EPHX1 | -
(reversible) (No2) | 0.00020745 prot_P07099 [extracellular] + pmet_HMR_1004_REV [endoplasmic reticulum] => (5S,6S)-epoxy-(15R)-hydroxy-ETE [endoplasmic reticulum] + H2O [endoplasmic reticulum] | several | - | EPHX1 | -
(No2) | 0.00020745 prot_P07099 [extracellular] + pmet_HMR_1004 [endoplasmic reticulum] => 15-epi-lipoxin A4 [endoplasmic reticulum] | several | - | EPHX1 | -
(No2) | 5.2659e-08 prot_P23219 [extracellular] + pmet_HMR_0997 [endoplasmic reticulum] => 15(R)-HETE [endoplasmic reticulum] + H2O [endoplasmic reticulum] + NADP+ [endoplasmic reticulum] | several | - | PTGS1 | -
(No1) | arachidonate [cytosol] + O2 [cytosol] + 6.0386e-06 prot_P18054 [extracellular] => 12(S)-HPETE [cytosol] | several | - | ALOX12 | -
(No1) | arachidonate + O2 + 6.0386e-06 prot_P18054 => 12(S)-HPETE | extracellular | - | ALOX12 | -
(arm) | 12(S)-HPETE => pmet_HMR_1045 | extracellular | - | GPX7 or PRDX6 or GPX8 or GPX4 or GPX2 or GPX6 or GPX3 or GPX5 or GPX1 or ENSG00000257770 or ENSG00000281185 | -
(No1) | 4.1459e-07 prot_Q96SL4 + pmet_HMR_1045 => hepoxilin A3 | extracellular | - | GPX7 | -
(reversible) (arm) | hepoxilin A3 => pmet_HMR_1045_REV | extracellular | - | GPX7 or PRDX6 or GPX8 or GPX4 or GPX2 or GPX6 or GPX3 or GPX5 or GPX1 or ENSG00000257770 or ENSG00000281185 | -
(reversible) (No1) | 4.1459e-07 prot_Q96SL4 + pmet_HMR_1045_REV => 12(S)-HPETE | extracellular | - | GPX7 | -
(reversible) (No2) | 1.3275e-08 prot_P30041 + pmet_HMR_1045_REV => 12(S)-HPETE | extracellular | - | PRDX6 | -
(reversible) (No3) | 4.1459e-07 prot_Q8TED1 + pmet_HMR_1045_REV => 12(S)-HPETE | extracellular | - | GPX8 | -
(reversible) (No4) | 3.0525e-06 prot_P36969 + pmet_HMR_1045_REV => 12(S)-HPETE | extracellular | - | GPX4 | -
(reversible) (No5) | 4.1459e-07 prot_P18283 + pmet_HMR_1045_REV => 12(S)-HPETE | extracellular | - | GPX2 | -
(reversible) (No6) | 4.1459e-07 prot_P59796 + pmet_HMR_1045_REV => 12(S)-HPETE | extracellular | - | GPX6 | -
(reversible) (No7) | 4.1459e-07 prot_P22352 + pmet_HMR_1045_REV => 12(S)-HPETE | extracellular | - | GPX3 | -
(reversible) (No8) | 4.1459e-07 prot_O75715 + pmet_HMR_1045_REV => 12(S)-HPETE | extracellular | - | GPX5 | -
(reversible) (No9) | 4.1459e-07 prot_P07203 + pmet_HMR_1045_REV => 12(S)-HPETE | extracellular | - | GPX1 | -
(No2) | 1.3275e-08 prot_P30041 + pmet_HMR_1045 => hepoxilin A3 | extracellular | - | PRDX6 | -
(No3) | 4.1459e-07 prot_Q8TED1 + pmet_HMR_1045 => hepoxilin A3 | extracellular | - | GPX8 | -
(No4) | 3.0525e-06 prot_P36969 + pmet_HMR_1045 => hepoxilin A3 | extracellular | - | GPX4 | -
(No5) | 4.1459e-07 prot_P18283 + pmet_HMR_1045 => hepoxilin A3 | extracellular | - | GPX2 | -
(No6) | 4.1459e-07 prot_P59796 + pmet_HMR_1045 => hepoxilin A3 | extracellular | - | GPX6 | -
(No7) | 4.1459e-07 prot_P22352 + pmet_HMR_1045 => hepoxilin A3 | extracellular | - | GPX3 | -
(No8) | 4.1459e-07 prot_O75715 + pmet_HMR_1045 => hepoxilin A3 | extracellular | - | GPX5 | -
(No9) | 4.1459e-07 prot_P07203 + pmet_HMR_1045 => hepoxilin A3 | extracellular | - | GPX1 | -
(No1) | arachidonate [endoplasmic reticulum] + O2 [endoplasmic reticulum] + 6.0386e-06 prot_P18054 [extracellular] => 12(S)-HPETE [endoplasmic reticulum] | several | - | ALOX12 | -
(No1) | 12(S)-HPETE [endoplasmic reticulum] + 2 GSH [endoplasmic reticulum] + 6.0386e-06 prot_P18054 [extracellular] => 12(S)-HETE [endoplasmic reticulum] + GSSG [endoplasmic reticulum] + H2O [endoplasmic reticulum] | several | - | ALOX12 | -
(arm) | 12(S)-HETE + H+ + NADPH + O2 => pmet_HMR_1072 | endoplasmic reticulum | - | CYP4F11 or CYP4F22 or CYP4F2 or CYP4F8 or CYP4F3 | -
(No1) | 0.0006065 prot_Q9HBI6 [extracellular] + pmet_HMR_1072 [endoplasmic reticulum] => 12,20-diHETE [endoplasmic reticulum] + H2O [endoplasmic reticulum] + NADP+ [endoplasmic reticulum] | several | - | CYP4F11 | -
(No2) | 0.00010808 prot_Q6NT55 [extracellular] + pmet_HMR_1072 [endoplasmic reticulum] => 12,20-diHETE [endoplasmic reticulum] + H2O [endoplasmic reticulum] + NADP+ [endoplasmic reticulum] | several | - | CYP4F22 | -
(No3) | 0.0006065 prot_P78329 [extracellular] + pmet_HMR_1072 [endoplasmic reticulum] => 12,20-diHETE [endoplasmic reticulum] + H2O [endoplasmic reticulum] + NADP+ [endoplasmic reticulum] | several | - | CYP4F2 | -
(No4) | 2.1786e-05 prot_P98187 [extracellular] + pmet_HMR_1072 [endoplasmic reticulum] => 12,20-diHETE [endoplasmic reticulum] + H2O [endoplasmic reticulum] + NADP+ [endoplasmic reticulum] | several | - | CYP4F8 | -
(No5) | 9.1075e-06 prot_Q08477 [extracellular] + pmet_HMR_1072 [endoplasmic reticulum] => 12,20-diHETE [endoplasmic reticulum] + H2O [endoplasmic reticulum] + NADP+ [endoplasmic reticulum] | several | - | CYP4F3 | -
(No1) | 12(S)-HETE [endoplasmic reticulum] + 2 H+ [endoplasmic reticulum] + O2 [endoplasmic reticulum] + 0.034722 prot_P09917 [extracellular] => H2O [endoplasmic reticulum] + leukotriene B4 [endoplasmic reticulum] | several | - | ALOX5 | -
(arm) | 12(S)-HPETE => pmet_HMR_1049 | endoplasmic reticulum | - | GPX7 or PRDX6 or GPX8 or GPX4 or GPX2 or GPX6 or GPX3 or GPX5 or GPX1 or ENSG00000257770 or ENSG00000281185 | -
(No1) | 4.1459e-07 prot_Q96SL4 [extracellular] + pmet_HMR_1049 [endoplasmic reticulum] => hepoxilin A3 [endoplasmic reticulum] | several | - | GPX7 | -
(arm) | GSH + hepoxilin A3 => pmet_HMR_1053 | endoplasmic reticulum | - | MGST1 or GSTO2 or GSTP1 or MGST2 or GSTT2 or GSTZ1 or GSTT2B or GSTM1 or GSTM5 or GSTM3 or MGST3 or PTGES or GSTO1 or HPGDS or GSTM4 or GSTA4 or GSTA3 or GSTA5 or GSTK1 or GSTM2 or GSTA1 or GSTA2 or GSTT1 | -
(No1) | 2.0276e-07 prot_P10620 [extracellular] + pmet_HMR_1053 [endoplasmic reticulum] => hepoxilin A3-c [endoplasmic reticulum] | several | - | MGST1 | -
(reversible) (arm) | hepoxilin A3-c => pmet_HMR_1053_REV | endoplasmic reticulum | - | MGST1 or GSTO2 or GSTP1 or MGST2 or GSTT2 or GSTZ1 or GSTT2B or GSTM1 or GSTM5 or GSTM3 or MGST3 or PTGES or GSTO1 or HPGDS or GSTM4 or GSTA4 or GSTA3 or GSTA5 or GSTK1 or GSTM2 or GSTA1 or GSTA2 or GSTT1 | -
(reversible) (No1) | 2.8935e-08 prot_P10620 [extracellular] + pmet_HMR_1053_REV [endoplasmic reticulum] => GSH [endoplasmic reticulum] + hepoxilin A3 [endoplasmic reticulum] | several | - | MGST1 | -
(arm) | H2O + hepoxilin A3 => pmet_HMR_1057 | endoplasmic reticulum | - | EPHX2 or EPHX1 | -
(No1) | 5.5556e-05 prot_P34913 [extracellular] + pmet_HMR_1057 [endoplasmic reticulum] => trioxilin A3 [endoplasmic reticulum] | several | - | EPHX2 | -
(reversible) (arm) | trioxilin A3 => pmet_HMR_1057_REV | endoplasmic reticulum | - | EPHX2 or EPHX1 | -
(reversible) (No1) | 5.5556e-05 prot_P34913 [extracellular] + pmet_HMR_1057_REV [endoplasmic reticulum] => H2O [endoplasmic reticulum] + hepoxilin A3 [endoplasmic reticulum] | several | - | EPHX2 | -
(arm) | H+ + hepoxilin A3 + NADPH + O2 => pmet_HMR_1061 | endoplasmic reticulum | - | CYP4F11 or CYP4F22 or CYP4F2 or CYP4F8 or CYP4F3 | -
(No1) | 0.0006065 prot_Q9HBI6 [extracellular] + pmet_HMR_1061 [endoplasmic reticulum] => 20-OH-hepoxilin A3 [endoplasmic reticulum] + H2O [endoplasmic reticulum] + NADP+ [endoplasmic reticulum] | several | - | CYP4F11 | -
(No2) | 0.00010808 prot_Q6NT55 [extracellular] + pmet_HMR_1061 [endoplasmic reticulum] => 20-OH-hepoxilin A3 [endoplasmic reticulum] + H2O [endoplasmic reticulum] + NADP+ [endoplasmic reticulum] | several | - | CYP4F22 | -
(No3) | 0.0006065 prot_P78329 [extracellular] + pmet_HMR_1061 [endoplasmic reticulum] => 20-OH-hepoxilin A3 [endoplasmic reticulum] + H2O [endoplasmic reticulum] + NADP+ [endoplasmic reticulum] | several | - | CYP4F2 | -
(No4) | 2.1786e-05 prot_P98187 [extracellular] + pmet_HMR_1061 [endoplasmic reticulum] => 20-OH-hepoxilin A3 [endoplasmic reticulum] + H2O [endoplasmic reticulum] + NADP+ [endoplasmic reticulum] | several | - | CYP4F8 | -
(No5) | 9.1075e-06 prot_Q08477 [extracellular] + pmet_HMR_1061 [endoplasmic reticulum] => 20-OH-hepoxilin A3 [endoplasmic reticulum] + H2O [endoplasmic reticulum] + NADP+ [endoplasmic reticulum] | several | - | CYP4F3 | -
(reversible) (arm) | hepoxilin A3 => pmet_HMR_1049_REV | endoplasmic reticulum | - | GPX7 or PRDX6 or GPX8 or GPX4 or GPX2 or GPX6 or GPX3 or GPX5 or GPX1 or ENSG00000257770 or ENSG00000281185 | -
(reversible) (No1) | 4.1459e-07 prot_Q96SL4 [extracellular] + pmet_HMR_1049_REV [endoplasmic reticulum] => 12(S)-HPETE [endoplasmic reticulum] | several | - | GPX7 | -
(reversible) (No2) | 1.3275e-08 prot_P30041 [extracellular] + pmet_HMR_1049_REV [endoplasmic reticulum] => 12(S)-HPETE [endoplasmic reticulum] | several | - | PRDX6 | -
(reversible) (No3) | 4.1459e-07 prot_Q8TED1 [extracellular] + pmet_HMR_1049_REV [endoplasmic reticulum] => 12(S)-HPETE [endoplasmic reticulum] | several | - | GPX8 | -
(reversible) (No4) | 3.0525e-06 prot_P36969 [extracellular] + pmet_HMR_1049_REV [endoplasmic reticulum] => 12(S)-HPETE [endoplasmic reticulum] | several | - | GPX4 | -
(reversible) (No5) | 4.1459e-07 prot_P18283 [extracellular] + pmet_HMR_1049_REV [endoplasmic reticulum] => 12(S)-HPETE [endoplasmic reticulum] | several | - | GPX2 | -
(reversible) (No6) | 4.1459e-07 prot_P59796 [extracellular] + pmet_HMR_1049_REV [endoplasmic reticulum] => 12(S)-HPETE [endoplasmic reticulum] | several | - | GPX6 | -
(reversible) (No7) | 4.1459e-07 prot_P22352 [extracellular] + pmet_HMR_1049_REV [endoplasmic reticulum] => 12(S)-HPETE [endoplasmic reticulum] | several | - | GPX3 | -
(reversible) (No8) | 4.1459e-07 prot_O75715 [extracellular] + pmet_HMR_1049_REV [endoplasmic reticulum] => 12(S)-HPETE [endoplasmic reticulum] | several | - | GPX5 | -
(reversible) (No9) | 4.1459e-07 prot_P07203 [extracellular] + pmet_HMR_1049_REV [endoplasmic reticulum] => 12(S)-HPETE [endoplasmic reticulum] | several | - | GPX1 | -
(reversible) (No2) | 0.00020745 prot_P07099 [extracellular] + pmet_HMR_1057_REV [endoplasmic reticulum] => H2O [endoplasmic reticulum] + hepoxilin A3 [endoplasmic reticulum] | several | - | EPHX1 | -
(No2) | 0.00020745 prot_P07099 [extracellular] + pmet_HMR_1057 [endoplasmic reticulum] => trioxilin A3 [endoplasmic reticulum] | several | - | EPHX1 | -
(reversible) (No2) | 2.8935e-08 prot_Q9H4Y5 [extracellular] + pmet_HMR_1053_REV [endoplasmic reticulum] => GSH [endoplasmic reticulum] + hepoxilin A3 [endoplasmic reticulum] | several | - | GSTO2 | -
(reversible) (No3) | 2.8935e-08 prot_P09211 [extracellular] + pmet_HMR_1053_REV [endoplasmic reticulum] => GSH [endoplasmic reticulum] + hepoxilin A3 [endoplasmic reticulum] | several | - | GSTP1 | -
(reversible) (No4) | 2.8935e-08 prot_Q99735 [extracellular] + pmet_HMR_1053_REV [endoplasmic reticulum] => GSH [endoplasmic reticulum] + hepoxilin A3 [endoplasmic reticulum] | several | - | MGST2 | -
(reversible) (No5) | 2.8935e-08 prot_O43708 [extracellular] + pmet_HMR_1053_REV [endoplasmic reticulum] => GSH [endoplasmic reticulum] + hepoxilin A3 [endoplasmic reticulum] | several | - | GSTZ1 | -
(reversible) (No6) | 2.8935e-08 prot_P0CG30 [extracellular] + pmet_HMR_1053_REV [endoplasmic reticulum] => GSH [endoplasmic reticulum] + hepoxilin A3 [endoplasmic reticulum] | several | - | GSTT2B | -
(reversible) (No7) | 2.8935e-08 prot_P09488 [extracellular] + pmet_HMR_1053_REV [endoplasmic reticulum] => GSH [endoplasmic reticulum] + hepoxilin A3 [endoplasmic reticulum] | several | - | GSTM1 | -
(reversible) (No8) | 2.8935e-08 prot_P46439 [extracellular] + pmet_HMR_1053_REV [endoplasmic reticulum] => GSH [endoplasmic reticulum] + hepoxilin A3 [endoplasmic reticulum] | several | - | GSTM5 | -
(reversible) (No9) | 2.8935e-08 prot_P21266 [extracellular] + pmet_HMR_1053_REV [endoplasmic reticulum] => GSH [endoplasmic reticulum] + hepoxilin A3 [endoplasmic reticulum] | several | - | GSTM3 | -
(reversible) (No10) | 2.8935e-08 prot_O14880 [extracellular] + pmet_HMR_1053_REV [endoplasmic reticulum] => GSH [endoplasmic reticulum] + hepoxilin A3 [endoplasmic reticulum] | several | - | MGST3 | -
(reversible) (No11) | 3.7037e-06 prot_O14684 [extracellular] + pmet_HMR_1053_REV [endoplasmic reticulum] => GSH [endoplasmic reticulum] + hepoxilin A3 [endoplasmic reticulum] | several | - | PTGES | -
(reversible) (No12) | 2.8935e-08 prot_P78417 [extracellular] + pmet_HMR_1053_REV [endoplasmic reticulum] => GSH [endoplasmic reticulum] + hepoxilin A3 [endoplasmic reticulum] | several | - | GSTO1 | -
(reversible) (No13) | 2.8935e-08 prot_O60760 [extracellular] + pmet_HMR_1053_REV [endoplasmic reticulum] => GSH [endoplasmic reticulum] + hepoxilin A3 [endoplasmic reticulum] | several | - | HPGDS | -
(reversible) (No14) | 2.8935e-08 prot_Q03013 [extracellular] + pmet_HMR_1053_REV [endoplasmic reticulum] => GSH [endoplasmic reticulum] + hepoxilin A3 [endoplasmic reticulum] | several | - | GSTM4 | -
(reversible) (No15) | 2.8935e-08 prot_O15217 [extracellular] + pmet_HMR_1053_REV [endoplasmic reticulum] => GSH [endoplasmic reticulum] + hepoxilin A3 [endoplasmic reticulum] | several | - | GSTA4 | -
(reversible) (No16) | 2.8935e-08 prot_Q16772 [extracellular] + pmet_HMR_1053_REV [endoplasmic reticulum] => GSH [endoplasmic reticulum] + hepoxilin A3 [endoplasmic reticulum] | several | - | GSTA3 | -
(reversible) (No17) | 2.8935e-08 prot_Q7RTV2 [extracellular] + pmet_HMR_1053_REV [endoplasmic reticulum] => GSH [endoplasmic reticulum] + hepoxilin A3 [endoplasmic reticulum] | several | - | GSTA5 | -
(reversible) (No18) | 2.8935e-08 prot_Q9Y2Q3 [extracellular] + pmet_HMR_1053_REV [endoplasmic reticulum] => GSH [endoplasmic reticulum] + hepoxilin A3 [endoplasmic reticulum] | several | - | GSTK1 | -
(reversible) (No19) | 2.8935e-08 prot_P28161 [extracellular] + pmet_HMR_1053_REV [endoplasmic reticulum] => GSH [endoplasmic reticulum] + hepoxilin A3 [endoplasmic reticulum] | several | - | GSTM2 | -
(reversible) (No20) | 2.8935e-08 prot_P08263 [extracellular] + pmet_HMR_1053_REV [endoplasmic reticulum] => GSH [endoplasmic reticulum] + hepoxilin A3 [endoplasmic reticulum] | several | - | GSTA1 | -
(reversible) (No21) | 2.8935e-08 prot_P09210 [extracellular] + pmet_HMR_1053_REV [endoplasmic reticulum] => GSH [endoplasmic reticulum] + hepoxilin A3 [endoplasmic reticulum] | several | - | GSTA2 | -
(reversible) (No22) | 2.8935e-08 prot_P30711 [extracellular] + pmet_HMR_1053_REV [endoplasmic reticulum] => GSH [endoplasmic reticulum] + hepoxilin A3 [endoplasmic reticulum] | several | - | GSTT1 | -
(No2) | 2.0276e-07 prot_Q9H4Y5 [extracellular] + pmet_HMR_1053 [endoplasmic reticulum] => hepoxilin A3-c [endoplasmic reticulum] | several | - | GSTO2 | -
(No3) | 2.0276e-07 prot_P09211 [extracellular] + pmet_HMR_1053 [endoplasmic reticulum] => hepoxilin A3-c [endoplasmic reticulum] | several | - | GSTP1 | -
(No4) | 2.0276e-07 prot_Q99735 [extracellular] + pmet_HMR_1053 [endoplasmic reticulum] => hepoxilin A3-c [endoplasmic reticulum] | several | - | MGST2 | -
(No5) | 2.0276e-07 prot_O43708 [extracellular] + pmet_HMR_1053 [endoplasmic reticulum] => hepoxilin A3-c [endoplasmic reticulum] | several | - | GSTZ1 | -
(No6) | 2.0276e-07 prot_P0CG30 [extracellular] + pmet_HMR_1053 [endoplasmic reticulum] => hepoxilin A3-c [endoplasmic reticulum] | several | - | GSTT2B | -
(No7) | 2.0276e-07 prot_P09488 [extracellular] + pmet_HMR_1053 [endoplasmic reticulum] => hepoxilin A3-c [endoplasmic reticulum] | several | - | GSTM1 | -
(No8) | 2.0276e-07 prot_P46439 [extracellular] + pmet_HMR_1053 [endoplasmic reticulum] => hepoxilin A3-c [endoplasmic reticulum] | several | - | GSTM5 | -
(No9) | 2.0276e-07 prot_P21266 [extracellular] + pmet_HMR_1053 [endoplasmic reticulum] => hepoxilin A3-c [endoplasmic reticulum] | several | - | GSTM3 | -
(No10) | 2.0276e-07 prot_O14880 [extracellular] + pmet_HMR_1053 [endoplasmic reticulum] => hepoxilin A3-c [endoplasmic reticulum] | several | - | MGST3 | -
(No11) | 3.7037e-06 prot_O14684 [extracellular] + pmet_HMR_1053 [endoplasmic reticulum] => hepoxilin A3-c [endoplasmic reticulum] | several | - | PTGES | -
(No12) | 2.0276e-07 prot_P78417 [extracellular] + pmet_HMR_1053 [endoplasmic reticulum] => hepoxilin A3-c [endoplasmic reticulum] | several | - | GSTO1 | -
(No13) | 2.0276e-07 prot_O60760 [extracellular] + pmet_HMR_1053 [endoplasmic reticulum] => hepoxilin A3-c [endoplasmic reticulum] | several | - | HPGDS | -
(No14) | 2.0276e-07 prot_Q03013 [extracellular] + pmet_HMR_1053 [endoplasmic reticulum] => hepoxilin A3-c [endoplasmic reticulum] | several | - | GSTM4 | -
(No15) | 2.0276e-07 prot_O15217 [extracellular] + pmet_HMR_1053 [endoplasmic reticulum] => hepoxilin A3-c [endoplasmic reticulum] | several | - | GSTA4 | -
(No16) | 2.0276e-07 prot_Q16772 [extracellular] + pmet_HMR_1053 [endoplasmic reticulum] => hepoxilin A3-c [endoplasmic reticulum] | several | - | GSTA3 | -
(No17) | 2.0276e-07 prot_Q7RTV2 [extracellular] + pmet_HMR_1053 [endoplasmic reticulum] => hepoxilin A3-c [endoplasmic reticulum] | several | - | GSTA5 | -
(No18) | 2.0276e-07 prot_Q9Y2Q3 [extracellular] + pmet_HMR_1053 [endoplasmic reticulum] => hepoxilin A3-c [endoplasmic reticulum] | several | - | GSTK1 | -
(No19) | 2.0276e-07 prot_P28161 [extracellular] + pmet_HMR_1053 [endoplasmic reticulum] => hepoxilin A3-c [endoplasmic reticulum] | several | - | GSTM2 | -
(No20) | 2.0276e-07 prot_P08263 [extracellular] + pmet_HMR_1053 [endoplasmic reticulum] => hepoxilin A3-c [endoplasmic reticulum] | several | - | GSTA1 | -
(No21) | 2.0276e-07 prot_P09210 [extracellular] + pmet_HMR_1053 [endoplasmic reticulum] => hepoxilin A3-c [endoplasmic reticulum] | several | - | GSTA2 | -
(No22) | 2.0276e-07 prot_P30711 [extracellular] + pmet_HMR_1053 [endoplasmic reticulum] => hepoxilin A3-c [endoplasmic reticulum] | several | - | GSTT1 | -

Subsystem: Arachidonic acid metabolism